One subsystem of AGORA 1.03 Enterobacter cloacae EcWSU1, a genome-scale metabolic model of Enterobacter cloacae EcWSU1: 3 reactions and 2 genes.

reaction | equation | compartment | EC | gene rule | PMID
6, 7-Dihydropteridine Reductase | 6,7-dihydrobiopterin + H+ + NADH → NAD+ + 5,6,7,8-tetrahydrobiopterin | cytosol | 1.5.1.34 | g.23417.CDS.1395 | -
GTP Cyclohydrolase I | GTP + H2O → 7,8-dihydroneopterin 3-triphosphate(4-) + Formate + H+ | cytosol | 3.5.4.16 | 1045856.3.peg.2993 | -
NADPH:6, 7-Dihydropteridine Oxidoreductase Ec:1.5.1.34 | 6,7-dihydrobiopterin + H+ + NADPH → NADP+ + 5,6,7,8-tetrahydrobiopterin | cytosol | - | g.23417.CDS.1395 | -

Genes: g.23417.CDS.1395, 1045856.3.peg.2993

Subsystem: Tetrahydrobiopterin metabolism